2702.523 (emmamglass/bacterialvaginosis_interactions): Purine metabolism
Organism: Gardnerella vaginalis
60 reactions and 55 genes.
The model file names no subsystems; reactions are grouped by the subsystem or pathway that their identifiers have in BiGG, VMH, KEGG or MetaCyc, so a group may be only a fragment of its pathway.
Gene identifiers with a prefix, such as aba:Acid345_2395, appear to be sequence matches in KEGG and can belong to other species.

- ATP => PPi + cAMP + H+ in the cytosol. Adenylate Cyclase, Nucleus (EC 4.6.1.1), encoded by aba:Acid345_2395 or teh:GKE56_07695 or arp:NIES39_A07050 or ter:Tery_3412.
- GTP => cGMP + PPi + H+ in the cytosol. Guanylate Cyclase, Nucleus (EC 4.6.1.1, 4.6.1.2), encoded by aba:Acid345_2395 or teh:GKE56_07695 or arp:NIES39_A07050 or ter:Tery_3412.
- APS + PPi => Sulfate + ATP in the cytosol. Sulfate Adenylyltransferase (EC 2.7.7.4), encoded by azt:TSH58p_03810 or rpe:RPE_1761 or abq:ABAZ39_06030 or pmob:HG718_01310 or gak:X907_0578.
- ATP + APS <=> 3-phosphoadenylylsulfate + ADP + H+ in the cytosol. Adenylylsulfate Kinase (EC 2.7.1.25), encoded by azt:TSH58p_03810 or rpe:RPE_1761 or abq:ABAZ39_06030 or pmob:HG718_01310 or gak:X907_0578.
- GDP + trdrd <=> dGDP + H2O + trdox in the cytosol. 2'-Deoxyguanosine 5'-diphosphate:oxidized-thioredoxin (EC 1.17.4.1), encoded by gvg:HMPREF0421_21332 or mev:Metev_0772 or gvg:HMPREF0421_21333.
- ATP + H+ + dGMP <=> ADP + dGDP in the cytosol. Dgmp Phosphotransferase (EC 2.7.4.12, 2.7.4.8), encoded by gvg:HMPREF0421_20760.
- Phosphoenolpyruvate + H+ + dGDP <=> Pyruvate + dGTP in the cytosol. dATP:pyruvate O2-phosphotransferase (EC 2.7.1.40), encoded by gvg:HMPREF0421_20976.
- GDP + Phosphoenolpyruvate + H+ <=> Pyruvate + GTP in the cytosol. GTP:pyruvate 2-O-phosphotransferase (EC 2.7.1.40), encoded by gvg:HMPREF0421_20976.
- Phosphoenolpyruvate + H+ + dADP <=> dATP + Pyruvate in the cytosol. dATP:pyruvate 2-O-phosphotransferase (EC 2.7.1.40), encoded by gvg:HMPREF0421_20976.
- dGTP + H2O => dGMP + PPi + 2 H+ in the cytosol. 2'-Deoxyguanosine 5'-triphosphate diphosphohydrolase (EC 3.6.1.-, 3.6.1.19), encoded by htq:FRZ44_51300 or hadh:FRZ61_49710 or gvh:HMPREF9231_1158 or cst:CLOST_0588.
- H2O + dGMP => Phosphate + Deoxyguanosine in the cytosol. 2'-Deoxyguanosine 5'-monophosphate phosphohydrolase (EC 3.1.3.5), encoded by bih:BIP78_1623.
- H2O + dGTP <=> Deoxyguanosine + Triphosphate + H+ in the cytosol. dGTP triphosphohydrolase (EC 3.1.5.1), encoded by gvg:HMPREF0421_20910.
- ADP + trdrd <=> dADP + H2O + trdox in the cytosol. 2'-Deoxyadenosine 5'-diphosphate:oxidized-thioredoxin (EC 1.17.4.1), encoded by gvg:HMPREF0421_21332 or mev:Metev_0772 or gvg:HMPREF0421_21333.
- ATP + H+ + dAMP <=> ADP + dADP in the cytosol. Atp:Damp Phosphotransferase (EC 2.7.4.11, 2.7.4.3), encoded by gvg:HMPREF0421_21262.
- dITP + H2O => dIMP + PPi + 2 H+ in the cytosol. 2'-Deoxyinosine-5'-triphosphate pyrophosphohydrolase (EC 3.6.1.-, 3.6.1.19), encoded by htq:FRZ44_51300 or hadh:FRZ61_49710 or gvh:HMPREF9231_1158 or cst:CLOST_0588.
- H2O + GTP => GMP + PPi + 2 H+ in the cytosol. GTP diphosphohydrolase (diphosphate-forming) (EC 3.6.1.19, 3.6.1.8), encoded by htq:FRZ44_51300 or hadh:FRZ61_49710 or gvh:HMPREF9231_1158 or cst:CLOST_0588.
- ATP + H+ + GMP <=> ADP + GDP in the cytosol. Guanylate Kinase (EC 2.7.4.8), encoded by gvg:HMPREF0421_20760.
- H2O + GMP <=> Phosphate + Guanosine in the cytosol. 5'-AMP nucleotidase (EC 3.1.3.5), encoded by bih:BIP78_1623.
- Guanosine + H2O <=> Guanine + beta-D-Ribofuranose in the cytosol. Guanosine ribohydrolase (EC 3.2.2.1), encoded by tta:Theth_1215 or gvg:HMPREF0421_21146 or gvh:HMPREF9231_1032.
- Guanine + PRPP => PPi + H+ + GMP in the cytosol. Diphosphate 5-Phospho-Alpha-D-Ribosyltransferase (EC 2.4.2.22, 2.4.2.7, 2.4.2.8), encoded by gvh:HMPREF9231_0433 or gvg:HMPREF0421_20854 or gvg:HMPREF0421_20441 or syf:Synpcc7942_2454.
- Inosine + H2O <=> HYXN + beta-D-Ribofuranose in the cytosol. Inosinase (EC 3.2.2.1, 3.2.2.2), encoded by tta:Theth_1215 or gvg:HMPREF0421_21146 or gvh:HMPREF9231_1032.
- PRPP + HYXN => PPi + H+ + IMP in the cytosol. Hypoxanthine Phosphoribosyltransferase (EC 2.4.2.8), encoded by gvg:HMPREF0421_20441.
- GTP + L-Aspartate + IMP => Adenylosuccinate + Phosphate + GDP + 2 H+ in the cytosol. ADENYLOSUCCINATE-SYNTHASE-RXN (EC 6.3.4.4), encoded by gvg:HMPREF0421_20055.
- Adenylosuccinate <=> AMP + Fumarate in the cytosol. 6-N-(1,2-dicarboxyethyl)AMP AMP-lyase (EC 4.3.2.2), encoded by gvh:HMPREF9231_0908.
- SAICAR <=> Fumarate + AICAR in the cytosol. 6-N-(1,2-Dicarboxyethyl)Amp Amp-Lyase (EC 4.3.2.2), encoded by gvh:HMPREF9231_0908.
- 10-Formyltetrahydrofolate + AICAR <=> FAICAR + Tetrahydrofolate in the cytosol. 10-Formyltetrahydrofolate:5'-phosphoribosyl-5-amino-4- (EC 2.1.2.3), encoded by gvh:HMPREF9231_0718.
- 10-Formyltetrahydrofolate + GAR <=> H+ + Tetrahydrofolate + N-Formyl-GAR in the cytosol. Phosphoribosylglycinamide Formyltransferase (EC 2.1.2.2), encoded by gvh:HMPREF9231_0696.
- H2O + ATP + L-Glutamine + N-Formyl-GAR => ADP + Phosphate + L-Glutamate + H+ + 5'-Phosphoribosylformylglycinamidine in the cytosol. Phosphoribosylformylglycinamidine Synthase (EC 6.3.5.3), encoded by gvh:HMPREF9231_0694.
- 5'-Phosphoribosylformylglycinamidine + ATP <=> ADP + Phosphate + H+ + AIR in the cytosol. Phosphoribosylformylglycinamidine Cyclo-Ligase (EC 6.3.3.1), encoded by gvh:HMPREF9231_0692 or erm:EYR00_11420 or clt:CM240_2724 or ruk:A4V00_16220.
- AIR + ATP + H2CO3 => 5-phosphoribosyl-5-carboxyaminoimidazole + ADP + Phosphate + 2 H+ in the cytosol. 5-Amino-1-(5-Phospho-D-Ribosyl)Imidazole:Carbon-Dioxide Ligase (Adp-Forming) (EC 6.3.4.18), encoded by gvg:HMPREF0421_20882.
- FAICAR => H2O + IMP in the cytosol. IMP 1,2-hydrolase (decyclizing) (EC 2.1.2.3, 3.5.4.10), encoded by gvh:HMPREF9231_0718.
- H2O + NAD + IMP <=> NADH + H+ + XMP in the cytosol. IMP dehydrogenase (EC 1.1.1.205), encoded by gvg:HMPREF0421_20943 or gvh:HMPREF9231_0768.
- H2O + XMP => Phosphate + Xanthosine in the cytosol. Xanthosine 5'-Phosphate Phosphohydrolase (EC 3.1.3.5), encoded by bih:BIP78_1623.
- Xanthosine + H2O <=> D-Ribose + XAN in the cytosol. RXN0-363 (EC 3.2.2.1, 3.2.2.8), encoded by tta:Theth_1215 or gvg:HMPREF0421_21146 or gvh:HMPREF9231_1032.
- XAN + PRPP => PPi + H+ + XMP in the cytosol. Xmp:Pyrophosphate Phosphoribosyltransferase (EC 2.4.2.22, 2.4.2.8), encoded by gvh:HMPREF9231_0433 or gvg:HMPREF0421_20441.
- ATP + NH3 + XMP => PPi + AMP + 3 H+ + GMP in the cytosol. Gmp Synthetase (EC 6.3.4.1, 6.3.5.2), encoded by gvh:HMPREF9231_0973.
- H2O + ATP + L-Glutamine + XMP => PPi + AMP + L-Glutamate + 3 H+ + GMP in the cytosol. GMP synthase (EC 6.3.5.2), encoded by gvh:HMPREF9231_0973.
- H2O + IMP <=> Phosphate + Inosine in the cytosol. 5'-AMP nucleotidase (EC 3.1.3.5, 3.1.3.99), encoded by bih:BIP78_1623.
- Adenosine + H2O <=> Adenine + beta-D-Ribofuranose in the cytosol. N-Ribosyladenine Ribohydrolase (EC 3.2.2.1, 3.2.2.7), encoded by tta:Theth_1215 or gvg:HMPREF0421_21146 or gvh:HMPREF9231_1032.
- PRPP + Adenine => PPi + AMP + H+ in the cytosol. ADENPRIBOSYLTRAN-RXN (EC 2.4.2.7, 2.4.2.8), encoded by gvg:HMPREF0421_20854 or gvg:HMPREF0421_20441 or syf:Synpcc7942_2454.
- H2O + AMP <=> alpha-D-Ribose 5-phosphate + Adenine in the cytosol. Amp Phosphoribohydrolase (EC 3.2.2.4), encoded by prag:EKN56_03970.
- ITP + H2O => IMP + PPi + 2 H+ in the cytosol. Inosine 5'-triphosphate pyrophosphohydrolase (EC 3.6.1.-, 3.6.1.19, 3.6.1.8), encoded by htq:FRZ44_51300 or hadh:FRZ61_49710 or gvh:HMPREF9231_1158 or cst:CLOST_0588.
- 5-Amino-4-imidazolecarboxyamide + PRPP => AICAR + PPi + H+ in the cytosol. 1-(5'-Phosphoribosyl)-5-Amino-4-Imidazolecarboxamide:Pyrophosphate Phosphoribosyltransferase (EC 2.4.2.7), encoded by gvg:HMPREF0421_20854 or syf:Synpcc7942_2454.
- ATP + GTP <=> AMP + 2 H+ + Guanosine 5'-triphosphate,3'-diphosphate in the cytosol. Gtp Diphosphokinase (EC 2.7.6.5), encoded by gvh:HMPREF9231_0928 or gvg:HMPREF0421_21112 or gvh:HMPREF9231_0300.
- Guanosine 5'-triphosphate,3'-diphosphate + H2O => Guanosine 3',5'-bis(diphosphate) + Phosphate + H+ in the cytosol. Guanosine-5'-Triphosphate,3'-Diphosphate Pyrophosphatase (EC 3.6.1.11, 3.6.1.40), encoded by gvg:HMPREF0421_20721.
- H2O + Guanosine 3',5'-bis(diphosphate) => PPi + GDP in the cytosol. Guanosine-3',5'-bis(diphosphate) 3'-pyrophosphohydrolase (EC 3.1.7.2), encoded by gvh:HMPREF9231_0928.
- ATP + APS => AppppA + Sulfate + H+ in the cytosol. APS:ATP adenylyltransferase (EC 2.7.7.53), encoded by cef:CE0265.
- H2O + AppppA <=> ATP + AMP + H+ in the cytosol. P1,P4-Bis(5'-Adenosyl)-Tetraphosphate Adenylohydrolase (EC 3.6.1.17, 3.6.1.61), encoded by pas:Pars_2202.
- ATP + ADP => Phosphate + H+ + AppppA in the cytosol. ADP:ATP adenylyltransferase (EC 2.7.7.53), encoded by cef:CE0265.
- H2O + ATP => ADP + Phosphate + H+ in the cytosol. 3.6.4.9-RXN (EC 3.6.1.15, 3.6.1.3, 3.6.1.5), encoded by cmq:B840_02390 or cki:Calkr_2296 or cben:EG339_12470.
- H2O + AMP => Phosphate + Adenosine in the cytosol. 5'-Nucleotidase (EC 3.1.3.5), encoded by bih:BIP78_1623.
- dAMP + H2O => Deoxyadenosine + Phosphate in the cytosol. 2'-Deoxyadenosine 5'-monophosphate phosphohydrolase (EC 3.1.3.5), encoded by bih:BIP78_1623.
- XppppX + H2O => H+ + XMP + XTP in the cytosol. P1,P4-Bis(5'-nucleosyl)-tetraphosphate nucleotidohydrolase (EC 3.6.1.17), encoded by pas:Pars_2202.
- XTP + H2O => XMP + PPi + 2 H+ in the cytosol. XTP pyrophosphohydrolase (EC 3.6.1.-, 3.6.1.19, 3.6.1.66), encoded by htq:FRZ44_51300 or hadh:FRZ61_49710 or gvh:HMPREF9231_1158 or cst:CLOST_0588.
- GppppG + H2O => GTP + H+ + GMP in the cytosol. Bis(5'-Nucleosyl)-Tetraphosphatase (Asymmetrical) (EC 3.6.1.17), encoded by pas:Pars_2202.
- H2O + L-Glutamine + PRPP => PPi + L-Glutamate + H+ + 5-Phosphoribosylamine in the cytosol. Glutamine Ribosylpyrophosphate 5-Phosphate Amidotransferase (EC 2.4.2.14), encoded by gvg:HMPREF0421_20875.
- 5-Phosphoribosylamine + ATP + Glycine => ADP + Phosphate + H+ + GAR in the cytosol. Phosphoribosylglycinamide Synthetase (EC 6.3.4.13), encoded by gvg:HMPREF0421_20877.
- ATP + AMP + H+ <=> 2 ADP in the cytosol. Adenylokinase (EC 2.7.4.3), encoded by gvg:HMPREF0421_21262.
- 5'-Phosphoribosyl-4-carboxy-5-aminoimidazole => H+ + 5-phosphoribosyl-5-carboxyaminoimidazole in the cytosol. 5-carboxyamino-1-(5-phospho-D-ribosyl)imidazole carboxymutase (EC 5.4.99.18), encoded by gvg:HMPREF0421_20883.
- ATP + L-Aspartate + 5'-Phosphoribosyl-4-carboxy-5-aminoimidazole => ADP + Phosphate + 2 H+ + SAICAR in the cytosol. Phosphoribosylaminoimidazole-Succinocarboxamide Synthetase (EC 6.3.2.6), encoded by gvh:HMPREF9231_0695.